Thiamine metabolism in Streptococcus agalactiae ILRI005
Subsystem of AGORA2 Streptococcus agalactiae ILRI005, a genome-scale metabolic model of Streptococcus agalactiae ILRI005, version 2.01. It holds 6 reactions and 9 genes.

1. tRNA uracil 4-sulfurtransferase
   Adenylyl-[ThiS protein] + S-sulfanylcysteine-[IscS protein] + Nicotinamide adenine dinucleotide phosphate - reduced <-> AMP + HS-[IscS protein] + Nicotinamide adenine dinucleotide phosphate + Thiocarboxy-[ThiS protein]  (cytosol)
   Genes: 1309807.3.1399_21.peg

2. thiazole phosphate synthesis
   ATP + L-cysteine + 1-deoxy-D-xylulose 5-phosphate + L-tyrosine -> 4-Hydroxy-benzyl alcohol + 4-Methyl-5-(2-phosphoethyl)-thiazole + L-alanine + AMP + Carbon dioxide + Water + proton + Diphosphate  (cytosol)
   Genes: (MSA_RS05910 or WP_000639602.1) and unknown genes

3. Thiamin Pyrophosphokinase (Ec 2.7.6.2)
   ATP + Thiamin -> AMP + proton + Thiamine diphosphate  (cytosol)
   Genes: MSA_RS09215

4. thiaminase, EC 3.5.99.2
   Water + Thiamin -> 4-Amino-5-hydroxymethyl-2-methylpyrimidine + 4-Methyl-5-(2-hydroxyethyl)-thiazole + proton  (cytosol)
   Genes: MSA_RS04590 or QOR44_RS03820

5. Thiamine-phosphate diphosphorylase
   2-Methyl-4-amino-5-hydroxymethylpyrimidine diphosphate + 4-Methyl-5-[2-(phosphonooxy)ethyl]-1,3-thiazole-2-carboxylate + 2 proton <-> Carbon dioxide + Diphosphate + Thiamin monophosphate  (cytosol)
   Genes: 1309807.3.898_5.peg

6. thiamine-phosphate kinase, EC 2.7.4.16
   ATP + Thiamin monophosphate -> ADP + Thiamine diphosphate  (cytosol)
   Genes: MSA_RS07005 or WP_016480956.1